Unassigned in Bacillus nealsonii AAU1
Subsystem of AGORA 1.03 Bacillus nealsonii AAU1, a genome-scale metabolic model of Bacillus nealsonii AAU1. It holds 7 reactions and 8 genes.

1. Oxaloacetate Decarboxylase (OAADC), EC 1.1.1.38, 1.1.1.40, 4.1.1.3
   proton + Oxaloacetate => carbon dioxide + pyruvate  (cytosol)
   Genes: g.31084.CDS.3048

2. Propanoate:CoA ligase (AMP-forming) irreversible (r0318i)
   ATP + proton + propionate => Propinol adenylate + Diphosphate  (cytosol)
   Genes: g.31084.CDS.970

3. Propinol Adenylate:Coa Ligase (AMP-Forming) Ec:6.2.1.17 Ec:6.2.1.1 (r0220)
   Propinol adenylate + Coenzyme A <=> AMP + proton + Propanoyl-CoA  (cytosol)
   Genes: g.31084.CDS.970

4. D-Glyceraldehyde:NAD+ Oxidoreductase Ec:1.2.1.3 (r0392)
   D-Glyceraldehyde + Water + Nicotinamide adenine dinucleotide <=> D-glycerate + 2 proton + Nicotinamide adenine dinucleotide - reduced  (cytosol)
   Genes: g.31084.CDS.2335 or g.31084.CDS.2455 or g.31084.CDS.1968 or g.31084.CDS.4672

5. ATP:(R)-Glycerate 3-Phosphotransferase Ec:2.7.1.31 (r0339)
   ATP + D-glycerate => 3-Phospho-D-glycerate + ADP + proton  (cytosol)
   Genes: g.31084.CDS.1703

6. Isocitrate:NADP+ Oxidoreductase (Decarboxylating) Ec:1.1.1.42 (r0422)
   Isocitrate + Nicotinamide adenine dinucleotide phosphate <=> oxalatosuccinate(3-) + proton + Nicotinamide adenine dinucleotide phosphate - reduced  (cytosol)
   Genes: g.31084.CDS.1473

7. Oxalosuccinate:NADP+ Oxidoreductase (Decarboxylating) Ec:1.1.1.42 (r0082)
   oxalatosuccinate(3-) + proton => 2-Oxoglutarate + carbon dioxide  (cytosol)
   Genes: g.31084.CDS.1473